One subsystem of ecModel_batch (SysBioChalmers/EnzymeConstrained_humanModels), a genome-scale metabolic model of Homo sapiens: 3318 reactions and 3 genes (part 4 of 12).

reaction | equation | compartment | EC | gene rule | PMID
Exchange of Lactose-6P (reversible) | lactose-6-phosphate [boundary] => lactose-6-phosphate [extracellular] | several | - | - | -
Exchange of 3-Ketolactose | 3-ketolactose [extracellular] => 3-ketolactose [boundary] | several | - | - | -
Exchange of 3-Ketolactose (reversible) | 3-ketolactose [boundary] => 3-ketolactose [extracellular] | several | - | - | -
Exchange of Gamma-Glutamyl-Beta-Cyanoalanine | gamma-glutamyl-beta-cyanoalanine [extracellular] => gamma-glutamyl-beta-cyanoalanine [boundary] | several | - | - | -
Exchange of Gamma-Glutamyl-Beta-Cyanoalanine (reversible) | gamma-glutamyl-beta-cyanoalanine [boundary] => gamma-glutamyl-beta-cyanoalanine [extracellular] | several | - | - | -
Exchange of Uroporphyrinogeni | uroporphyrinogen I [extracellular] => uroporphyrinogen I [boundary] | several | - | - | -
Exchange of Uroporphyrinogeni (reversible) | uroporphyrinogen I [boundary] => uroporphyrinogen I [extracellular] | several | - | - | -
Exchange of Coproporphyrinogeni | coproporphyrinogen I [extracellular] => coproporphyrinogen I [boundary] | several | - | - | -
Exchange of Coproporphyrinogeni (reversible) | coproporphyrinogen I [boundary] => coproporphyrinogen I [extracellular] | several | - | - | -
Exchange of Gamma-Glutamyl-3-Aminopropiononitrile | gamma-glutamyl-3-aminopropiononitrile [extracellular] => gamma-glutamyl-3-aminopropiononitrile [boundary] | several | - | - | -
Exchange of Gamma-Glutamyl-3-Aminopropiononitrile (reversible) | gamma-glutamyl-3-aminopropiononitrile [boundary] => gamma-glutamyl-3-aminopropiononitrile [extracellular] | several | - | - | -
Exchange of Gm2-Pool | GM2 [extracellular] => GM2 [boundary] | several | - | - | -
Exchange of Gm2-Pool (reversible) | GM2 [boundary] => GM2 [extracellular] | several | - | - | -
Exchange of Gm1-Pool | GM1 [extracellular] => GM1 [boundary] | several | - | - | -
Exchange of Gm1-Pool (reversible) | GM1 [boundary] => GM1 [extracellular] | several | - | - | -
Exchange of 5-O-Phosphonato-Alpha-D-Ribofuranosyl Diphosphate | PRPP [extracellular] => PRPP [boundary] | several | - | - | -
Exchange of 5-O-Phosphonato-Alpha-D-Ribofuranosyl Diphosphate (reversible) | PRPP [boundary] => PRPP [extracellular] | several | - | - | -
Exchange of [ (2R, 3S, 4R, 5R)-5- (2, 4-Dioxo-1, 2, 3, 4-Tetrahydropyrimidin-1-Yl)-3, 4-Dihydroxyoxolan-2-Yl]Methyl {[ (3R, 4S, 5S, 6R)-3, 4, 5-Trihydroxy-6- (Hydroxymethyl)Oxan-2-Yl Phosphonato]Oxy}Phosphonate | UDP-glucose [extracellular] => UDP-glucose [boundary] | several | - | - | -
Exchange of [ (2R, 3S, 4R, 5R)-5- (2, 4-Dioxo-1, 2, 3, 4-Tetrahydropyrimidin-1-Yl)-3, 4-Dihydroxyoxolan-2-Yl]Methyl {[ (3R, 4S, 5S, 6R)-3, 4, 5-Trihydroxy-6- (Hydroxymethyl)Oxan-2-Yl Phosphonato]Oxy}Phosphonate (reversible) | UDP-glucose [boundary] => UDP-glucose [extracellular] | several | - | - | -
Exchange of Prostaglandin H2 | prostaglandin H2 [extracellular] => prostaglandin H2 [boundary] | several | - | - | -
Exchange of Prostaglandin H2  (reversible) | prostaglandin H2 [boundary] => prostaglandin H2 [extracellular] | several | - | - | -
Exchange of Prostaglandin I2 | prostaglandin I2 [extracellular] => prostaglandin I2 [boundary] | several | - | - | -
Exchange of Prostaglandin I2  (reversible) | prostaglandin I2 [boundary] => prostaglandin I2 [extracellular] | several | - | - | -
Exchange of CDP | CDP [extracellular] => CDP [boundary] | several | - | - | -
Exchange of CDP  (reversible) | CDP [boundary] => CDP [extracellular] | several | - | - | -
Exchange of ({[ (2R, 3S, 5R)-3-Hydroxy-5- (5-Methyl-2, 4-Dioxo-1, 2, 3, 4-Tetrahydropyrimidin-1-Yl)Oxolan-2-Yl]Methyl Phosphonato}Oxy)Phosphonate | dTDP [extracellular] => dTDP [boundary] | several | - | - | -
Exchange of ({[ (2R, 3S, 5R)-3-Hydroxy-5- (5-Methyl-2, 4-Dioxo-1, 2, 3, 4-Tetrahydropyrimidin-1-Yl)Oxolan-2-Yl]Methyl Phosphonato}Oxy)Phosphonate  (reversible) | dTDP [boundary] => dTDP [extracellular] | several | - | - | -
Exchange of L-3-Cyanoalanine | L-3-cyanoalanine [extracellular] => L-3-cyanoalanine [boundary] | several | - | - | -
Exchange of L-3-Cyanoalanine  (reversible) | L-3-cyanoalanine [boundary] => L-3-cyanoalanine [extracellular] | several | - | - | -
Exchange of Antichymotrypsin | antichymotrypsin [extracellular] => antichymotrypsin [boundary] | several | - | - | -
Exchange of Antichymotrypsin  (reversible) | antichymotrypsin [boundary] => antichymotrypsin [extracellular] | several | - | - | -
Exchange of Antitrypsin | antitrypsin [extracellular] => antitrypsin [boundary] | several | - | - | -
Exchange of Antitrypsin  (reversible) | antitrypsin [boundary] => antitrypsin [extracellular] | several | - | - | -
Exchange of Apoa1 | apoA1 [extracellular] => apoA1 [boundary] | several | - | - | -
Exchange of Apoa1  (reversible) | apoA1 [boundary] => apoA1 [extracellular] | several | - | - | -
Exchange of Fibrinogen | fibrinogen [extracellular] => fibrinogen [boundary] | several | - | - | -
Exchange of Fibrinogen  (reversible) | fibrinogen [boundary] => fibrinogen [extracellular] | several | - | - | -
Exchange of Haptoglobin | haptoglobin [extracellular] => haptoglobin [boundary] | several | - | - | -
Exchange of Haptoglobin  (reversible) | haptoglobin [boundary] => haptoglobin [extracellular] | several | - | - | -
Exchange of Plasminogen | plasminogen [extracellular] => plasminogen [boundary] | several | - | - | -
Exchange of Plasminogen  (reversible) | plasminogen [boundary] => plasminogen [extracellular] | several | - | - | -
Exchange of Prothrombin | prothrombin [extracellular] => prothrombin [boundary] | several | - | - | -
Exchange of Prothrombin  (reversible) | prothrombin [boundary] => prothrombin [extracellular] | several | - | - | -
Exchange of Apotransferin | m00186s [extracellular] => m00186x [boundary] | several | - | - | -
Exchange of Apotransferin  (reversible) | m00186x [boundary] => m00186s [extracellular] | several | - | - | -
Exchange of Chitobiose | chitobiose [extracellular] => chitobiose [boundary] | several | - | - | -
Exchange of Chitobiose  (reversible) | chitobiose [boundary] => chitobiose [extracellular] | several | - | - | -
Exchange of Chenodeoxycholate | Chenodeoxycholate [extracellular] => Chenodeoxycholate [boundary] | several | - | - | -
Exchange of Chenodeoxycholate  (reversible) | Chenodeoxycholate [boundary] => Chenodeoxycholate [extracellular] | several | - | - | -
Exchange of Taurolithocholate | taurolithocholate [extracellular] => taurolithocholate [boundary] | several | - | - | -
Exchange of Taurolithocholate  (reversible) | taurolithocholate [boundary] => taurolithocholate [extracellular] | several | - | - | -
Exchange of Glycolithocholate | glycolithocholate [extracellular] => glycolithocholate [boundary] | several | - | - | -
Exchange of Glycolithocholate  (reversible) | glycolithocholate [boundary] => glycolithocholate [extracellular] | several | - | - | -
Exchange of Tauroursodeoxycholate | tauroursodeoxycholate [extracellular] => tauroursodeoxycholate [boundary] | several | - | - | -
Exchange of Tauroursodeoxycholate  (reversible) | tauroursodeoxycholate [boundary] => tauroursodeoxycholate [extracellular] | several | - | - | -
Exchange of Glycoursodeoxycholate | glycoursodeoxycholate [extracellular] => glycoursodeoxycholate [boundary] | several | - | - | -
Exchange of Glycoursodeoxycholate  (reversible) | glycoursodeoxycholate [boundary] => glycoursodeoxycholate [extracellular] | several | - | - | -
Chenodeoxycholic acid 3-sulfate exchange | sulfochenodeoxycholate [extracellular] => sulfochenodeoxycholate [boundary] | several | - | - | -
Chenodeoxycholic acid 3-sulfate exchange (reversible) | sulfochenodeoxycholate [boundary] => sulfochenodeoxycholate [extracellular] | several | - | - | -
Exchange | Gm4-Pool [extracellular] => Gm4-Pool [boundary] | several | - | - | -
Exchange  (reversible) | Gm4-Pool [boundary] => Gm4-Pool [extracellular] | several | - | - | -
Exchange of Glutathionyl-Leuc4 | glutathionyl-leukotriene C4 [extracellular] => glutathionyl-leukotriene C4 [boundary] | several | - | - | -
Exchange of Glutathionyl-Leuc4  (reversible) | glutathionyl-leukotriene C4 [boundary] => glutathionyl-leukotriene C4 [extracellular] | several | - | - | -
Exchange of S-Glutathionyl-2-4-Dinitrobenzene | S-glutathionyl-2-4-dinitrobenzene [extracellular] => S-glutathionyl-2-4-dinitrobenzene [boundary] | several | - | - | -
Exchange of S-Glutathionyl-2-4-Dinitrobenzene  (reversible) | S-glutathionyl-2-4-dinitrobenzene [boundary] => S-glutathionyl-2-4-dinitrobenzene [extracellular] | several | - | - | -
Exchange of S-Glutathionyl-Ethacrynic-Acid | S-glutathionyl-ethacrynic acid [extracellular] => S-glutathionyl-ethacrynic acid [boundary] | several | - | - | -
Exchange of S-Glutathionyl-Ethacrynic-Acid  (reversible) | S-glutathionyl-ethacrynic acid [boundary] => S-glutathionyl-ethacrynic acid [extracellular] | several | - | - | -
Exchange of Lithocholate | lithocholate [extracellular] => lithocholate [boundary] | several | - | - | -
Exchange of Lithocholate  (reversible) | lithocholate [boundary] => lithocholate [extracellular] | several | - | - | -
Ursodeoxycholic acid exchange | ursodeoxycholate [extracellular] => ursodeoxycholate [boundary] | several | - | - | -
Ursodeoxycholic acid exchange (reversible) | ursodeoxycholate [boundary] => ursodeoxycholate [extracellular] | several | - | - | -
Exchange of Sulfoglycolithocholate | sulfoglycolithocholate [extracellular] => sulfoglycolithocholate [boundary] | several | - | - | -
Exchange of Sulfoglycolithocholate  (reversible) | sulfoglycolithocholate [boundary] => sulfoglycolithocholate [extracellular] | several | - | - | -
Exchange of 2-[ (4R)-4-[ (1S, 2S, 5R, 7R, 10R, 11S, 14R, 15R)-2, 15-Dimethyl-5- (Sulfonatooxy)Tetracyclo[8.7.0.0^{2, 7}.0^{11, 15}]Heptadecan-14-Yl]Pentanamido]Ethane-1-Sulfonate | sulfotaurolithocholate [extracellular] => sulfotaurolithocholate [boundary] | several | - | - | -
Exchange of 2-[ (4R)-4-[ (1S, 2S, 5R, 7R, 10R, 11S, 14R, 15R)-2, 15-Dimethyl-5- (Sulfonatooxy)Tetracyclo[8.7.0.0^{2, 7}.0^{11, 15}]Heptadecan-14-Yl]Pentanamido]Ethane-1-Sulfonate  (reversible) | sulfotaurolithocholate [boundary] => sulfotaurolithocholate [extracellular] | several | - | - | -
Exchange of Reverse-Triiodthyronine | reverse triiodthyronine [extracellular] => reverse triiodthyronine [boundary] | several | - | - | -
Exchange of Reverse-Triiodthyronine  (reversible) | reverse triiodthyronine [boundary] => reverse triiodthyronine [extracellular] | several | - | - | -
Exchange of Thromboxane-B2 | thromboxane B2 [extracellular] => thromboxane B2 [boundary] | several | - | - | -
Exchange of Thromboxane-B2  (reversible) | thromboxane B2 [boundary] => thromboxane B2 [extracellular] | several | - | - | -
Exchange of Prostaglandin A1 | prostaglandin A1 [extracellular] => prostaglandin A1 [boundary] | several | - | - | -
Exchange of Prostaglandin A1  (reversible) | prostaglandin A1 [boundary] => prostaglandin A1 [extracellular] | several | - | - | -
Exchange of Prostaglandin-A2 | prostaglandin A2 [extracellular] => prostaglandin A2 [boundary] | several | - | - | -
Exchange of Prostaglandin-A2  (reversible) | prostaglandin A2 [boundary] => prostaglandin A2 [extracellular] | several | - | - | -
Exchange of Prostaglandin-B1 | prostaglandin B1 [extracellular] => prostaglandin B1 [boundary] | several | - | - | -
Exchange of Prostaglandin-B1  (reversible) | prostaglandin B1 [boundary] => prostaglandin B1 [extracellular] | several | - | - | -
Exchange of Prostaglandin-B2 | prostaglandin B2 [extracellular] => prostaglandin B2 [boundary] | several | - | - | -
Exchange of Prostaglandin-B2  (reversible) | prostaglandin B2 [boundary] => prostaglandin B2 [extracellular] | several | - | - | -
Exchange of Prostaglandin C1 | prostaglandin C1 [extracellular] => prostaglandin C1 [boundary] | several | - | - | -
Exchange of Prostaglandin C1  (reversible) | prostaglandin C1 [boundary] => prostaglandin C1 [extracellular] | several | - | - | -
Exchange of Prostaglandin-C2 | prostaglandin C2 [extracellular] => prostaglandin C2 [boundary] | several | - | - | -
Exchange of Prostaglandin-C2  (reversible) | prostaglandin C2 [boundary] => prostaglandin C2 [extracellular] | several | - | - | -
Exchange of Prostaglandin-D1 | prostaglandin D1 [extracellular] => prostaglandin D1 [boundary] | several | - | - | -
Exchange of Prostaglandin-D1  (reversible) | prostaglandin D1 [boundary] => prostaglandin D1 [extracellular] | several | - | - | -
Exchange of Prostaglandin-D3 | prostaglandin D3 [extracellular] => prostaglandin D3 [boundary] | several | - | - | -
Exchange of Prostaglandin-D3  (reversible) | prostaglandin D3 [boundary] => prostaglandin D3 [extracellular] | several | - | - | -
Exchange of Prostaglandin-E3 | prostaglandin E3 [extracellular] => prostaglandin E3 [boundary] | several | - | - | -
Exchange of Prostaglandin-E3  (reversible) | prostaglandin E3 [boundary] => prostaglandin E3 [extracellular] | several | - | - | -
Exchange of Prostaglandin-F1Alpha | prostaglandin F1alpha [extracellular] => prostaglandin F1alpha [boundary] | several | - | - | -
Exchange of Prostaglandin-F1Alpha  (reversible) | prostaglandin F1alpha [boundary] => prostaglandin F1alpha [extracellular] | several | - | - | -
Exchange of Prostaglandin-F2Beta | prostaglandin F2beta [extracellular] => prostaglandin F2beta [boundary] | several | - | - | -
Exchange of Prostaglandin-F2Beta  (reversible) | prostaglandin F2beta [boundary] => prostaglandin F2beta [extracellular] | several | - | - | -
Exchange of Prostaglandin-G2 | prostaglandin G2 [extracellular] => prostaglandin G2 [boundary] | several | - | - | -
Exchange of Prostaglandin-G2  (reversible) | prostaglandin G2 [boundary] => prostaglandin G2 [extracellular] | several | - | - | -
Exchange of Malonyl Coenzyme A | malonyl-CoA [extracellular] => malonyl-CoA [boundary] | several | - | - | -
Exchange of Malonyl Coenzyme A  (reversible) | malonyl-CoA [boundary] => malonyl-CoA [extracellular] | several | - | - | -
Exchange of Arachidyl Coenzyme A | eicosanoyl-CoA [extracellular] => eicosanoyl-CoA [boundary] | several | - | - | -
Exchange of Arachidyl Coenzyme A  (reversible) | eicosanoyl-CoA [boundary] => eicosanoyl-CoA [extracellular] | several | - | - | -
Exchange of 3-Oxodocosanoyl Coenzyme A | 3-oxodocosanoyl-CoA [extracellular] => 3-oxodocosanoyl-CoA [boundary] | several | - | - | -
Exchange of 3-Oxodocosanoyl Coenzyme A  (reversible) | 3-oxodocosanoyl-CoA [boundary] => 3-oxodocosanoyl-CoA [extracellular] | several | - | - | -
Exchange of Spermine Monoaldehyde | spermine monoaldehyde [extracellular] => spermine monoaldehyde [boundary] | several | - | - | -
Exchange of Spermine Monoaldehyde  (reversible) | spermine monoaldehyde [boundary] => spermine monoaldehyde [extracellular] | several | - | - | -
Exchange of Spermidine Monoaldehyde 2 | spermidine monoaldehyde 2 [extracellular] => spermidine monoaldehyde 2 [boundary] | several | - | - | -
Exchange of Spermidine Monoaldehyde 2  (reversible) | spermidine monoaldehyde 2 [boundary] => spermidine monoaldehyde 2 [extracellular] | several | - | - | -
Exchange of Spermidine Dialdehyde | spermidine dialdehyde [extracellular] => spermidine dialdehyde [boundary] | several | - | - | -
Exchange of Spermidine Dialdehyde  (reversible) | spermidine dialdehyde [boundary] => spermidine dialdehyde [extracellular] | several | - | - | -
Exchange of Hypothiocyanite | hypothiocyanite [extracellular] => hypothiocyanite [boundary] | several | - | - | -
Exchange of Hypothiocyanite  (reversible) | hypothiocyanite [boundary] => hypothiocyanite [extracellular] | several | - | - | -
Exchange of Spermidine Monoaldehyde 1 | spermidine monoaldehyde 1 [extracellular] => spermidine monoaldehyde 1 [boundary] | several | - | - | -
Exchange of Spermidine Monoaldehyde 1  (reversible) | spermidine monoaldehyde 1 [boundary] => spermidine monoaldehyde 1 [extracellular] | several | - | - | -
Exchange of Maltopentaose | Maltopentaose [extracellular] => Maltopentaose [boundary] | several | - | - | -
Exchange of Maltopentaose  (reversible) | Maltopentaose [boundary] => Maltopentaose [extracellular] | several | - | - | -
Exchange of Beta-Casomorphin | beta-casomorphin [extracellular] => beta-casomorphin [boundary] | several | - | - | -
Exchange of Beta-Casomorphin  (reversible) | beta-casomorphin [boundary] => beta-casomorphin [extracellular] | several | - | - | -
Exchange of Beta-Casomorphin (1-6) | beta-casomorphin (1-6) [extracellular] => beta-casomorphin (1-6) [boundary] | several | - | - | -
Exchange of Beta-Casomorphin (1-6)  (reversible) | beta-casomorphin (1-6) [boundary] => beta-casomorphin (1-6) [extracellular] | several | - | - | -
Exchange of Neocasomorphin | neocasomorphin [extracellular] => neocasomorphin [boundary] | several | - | - | -
Exchange of Neocasomorphin  (reversible) | neocasomorphin [boundary] => neocasomorphin [extracellular] | several | - | - | -
Exchange of Neocasomorphin (1-5) | neocasomorphin (1-5) [extracellular] => neocasomorphin (1-5) [boundary] | several | - | - | -
Exchange of Neocasomorphin (1-5)  (reversible) | neocasomorphin (1-5) [boundary] => neocasomorphin (1-5) [extracellular] | several | - | - | -
Exchange of Apelin-13 | apelin-13 [extracellular] => apelin-13 [boundary] | several | - | - | -
Exchange of Apelin-13  (reversible) | apelin-13 [boundary] => apelin-13 [extracellular] | several | - | - | -
Exchange of Apelin (1-12) | apelin-(1-12) [extracellular] => apelin-(1-12) [boundary] | several | - | - | -
Exchange of Apelin (1-12)  (reversible) | apelin-(1-12) [boundary] => apelin-(1-12) [extracellular] | several | - | - | -
Exchange of Maltoheptaose | Maltoheptaose [extracellular] => Maltoheptaose [boundary] | several | - | - | -
Exchange of Maltoheptaose  (reversible) | Maltoheptaose [boundary] => Maltoheptaose [extracellular] | several | - | - | -
Exchange of Maltononaose | maltononaose [extracellular] => maltononaose [boundary] | several | - | - | -
Exchange of Maltononaose  (reversible) | maltononaose [boundary] => maltononaose [extracellular] | several | - | - | -
Exchange of Cyanosulfurous Acid Anion | Cyanosulfurous Acid Anion [extracellular] => Cyanosulfurous Acid Anion [boundary] | several | - | - | -
Exchange of Cyanosulfurous Acid Anion  (reversible) | Cyanosulfurous Acid Anion [boundary] => Cyanosulfurous Acid Anion [extracellular] | several | - | - | -
Exchange of Cyanate | Cyanate [extracellular] => Cyanate [boundary] | several | - | - | -
Exchange of Cyanate  (reversible) | Cyanate [boundary] => Cyanate [extracellular] | several | - | - | -
Exchange of 2',3'-Cyclic UMP | 2,3-cyclic-UMP [extracellular] => 2,3-cyclic-UMP [boundary] | several | - | - | -
Exchange of 2',3'-Cyclic UMP  (reversible) | 2,3-cyclic-UMP [boundary] => 2,3-cyclic-UMP [extracellular] | several | - | - | -
Exchange of 3'-UMP | 3-UMP [extracellular] => 3-UMP [boundary] | several | - | - | -
Exchange of 3'-UMP  (reversible) | 3-UMP [boundary] => 3-UMP [extracellular] | several | - | - | -
Exchange of Kinetensin | kinetensin [extracellular] => kinetensin [boundary] | several | - | - | -
Exchange of Kinetensin  (reversible) | kinetensin [boundary] => kinetensin [extracellular] | several | - | - | -
Exchange of Kinetensin 1-7 | kinetensin 1-7 [extracellular] => kinetensin 1-7 [boundary] | several | - | - | -
Exchange of Kinetensin 1-7  (reversible) | kinetensin 1-7 [boundary] => kinetensin 1-7 [extracellular] | several | - | - | -
Exchange of Kinetensin 1-8 | kinetensin 1-8 [extracellular] => kinetensin 1-8 [boundary] | several | - | - | -
Exchange of Kinetensin 1-8  (reversible) | kinetensin 1-8 [boundary] => kinetensin 1-8 [extracellular] | several | - | - | -
Exchange of Neuromedin N | neuromedin N [extracellular] => neuromedin N [boundary] | several | - | - | -
Exchange of Neuromedin N  (reversible) | neuromedin N [boundary] => neuromedin N [extracellular] | several | - | - | -
Exchange of Neuromedin N (1-4) | neuromedin N(1-4) [extracellular] => neuromedin N(1-4) [boundary] | several | - | - | -
Exchange of Neuromedin N (1-4)  (reversible) | neuromedin N(1-4) [boundary] => neuromedin N(1-4) [extracellular] | several | - | - | -
Exchange of Kinetensin 1-3 | kinetensin 1-3 [extracellular] => kinetensin 1-3 [boundary] | several | - | - | -
Exchange of Kinetensin 1-3  (reversible) | kinetensin 1-3 [boundary] => kinetensin 1-3 [extracellular] | several | - | - | -
Exchange of Kinetensin 4-8 | kinetensin 4-8 [extracellular] => kinetensin 4-8 [boundary] | several | - | - | -
Exchange of Kinetensin 4-8  (reversible) | kinetensin 4-8 [boundary] => kinetensin 4-8 [extracellular] | several | - | - | -
Exchange of N-Acetyl-Seryl-Aspartyl-Lysyl-Proline | N-acetyl-seryl-aspartyl-lysyl-proline [extracellular] => N-acetyl-seryl-aspartyl-lysyl-proline [boundary] | several | - | - | -
Exchange of N-Acetyl-Seryl-Aspartyl-Lysyl-Proline  (reversible) | N-acetyl-seryl-aspartyl-lysyl-proline [boundary] => N-acetyl-seryl-aspartyl-lysyl-proline [extracellular] | several | - | - | -
Exchange of N-Acetyl-Seryl-Aspartate | N-acetyl-seryl-aspartate [extracellular] => N-acetyl-seryl-aspartate [boundary] | several | - | - | -
Exchange of N-Acetyl-Seryl-Aspartate  (reversible) | N-acetyl-seryl-aspartate [boundary] => N-acetyl-seryl-aspartate [extracellular] | several | - | - | -
Exchange of Lysyl-Proline | lysyl-proline [extracellular] => lysyl-proline [boundary] | several | - | - | -
Exchange of Lysyl-Proline  (reversible) | lysyl-proline [boundary] => lysyl-proline [extracellular] | several | - | - | -
Exchange of Hypochlorous Acid | hypochlorite [extracellular] => hypochlorite [boundary] | several | - | - | -
Exchange of Hypochlorous Acid  (reversible) | hypochlorite [boundary] => hypochlorite [extracellular] | several | - | - | -
Exchange of Nitryl Chloride | nitryl-chloride [extracellular] => nitryl-chloride [boundary] | several | - | - | -
Exchange of Nitryl Chloride  (reversible) | nitryl-chloride [boundary] => nitryl-chloride [extracellular] | several | - | - | -
Exchange of Gama-Cehc-Glucuronide | gamma-CEHC-glucuronide [extracellular] => gamma-CEHC-glucuronide [boundary] | several | - | - | -
Exchange of Gama-Cehc-Glucuronide  (reversible) | gamma-CEHC-glucuronide [boundary] => gamma-CEHC-glucuronide [extracellular] | several | - | - | -
Exchange of Gama-Carboxyethyl-Hydroxychroman | gamma-carboxyethyl-hydroxychroman [extracellular] => gamma-carboxyethyl-hydroxychroman [boundary] | several | - | - | -
Exchange of Gama-Carboxyethyl-Hydroxychroman  (reversible) | gamma-carboxyethyl-hydroxychroman [boundary] => gamma-carboxyethyl-hydroxychroman [extracellular] | several | - | - | -
Exchange of UDP-D-Galactose | UDP-galactose [extracellular] => UDP-galactose [boundary] | several | - | - | -
Exchange of UDP-D-Galactose  (reversible) | UDP-galactose [boundary] => UDP-galactose [extracellular] | several | - | - | -
Exchange of N-Acylsphingosine | ceramide pool [extracellular] => ceramide pool [boundary] | several | - | - | -
Exchange of N-Acylsphingosine  (reversible) | ceramide pool [boundary] => ceramide pool [extracellular] | several | - | - | -
Exchange of D-Galactosyl-N-Acylsphingosine | D-galactosyl-N-acylsphingosine [extracellular] => D-galactosyl-N-acylsphingosine [boundary] | several | - | - | -
Exchange of D-Galactosyl-N-Acylsphingosine  (reversible) | D-galactosyl-N-acylsphingosine [boundary] => D-galactosyl-N-acylsphingosine [extracellular] | several | - | - | -
Exchange of Alloxan | alloxan [extracellular] => alloxan [boundary] | several | - | - | -
Exchange of Alloxan  (reversible) | alloxan [boundary] => alloxan [extracellular] | several | - | - | -
Exchange of CDP-Ethanolamine | CDP-ethanolamine [extracellular] => CDP-ethanolamine [boundary] | several | - | - | -
Exchange of CDP-Ethanolamine  (reversible) | CDP-ethanolamine [boundary] => CDP-ethanolamine [extracellular] | several | - | - | -
Exchange of 1, 2-Diacyl-Sn-Glycerol (Didodecanoyl, N-C12:0) | 1,2-Diacyl-Sn-Glycerol (Didodecanoyl, N-C12:0) [extracellular] => 1,2-Diacyl-Sn-Glycerol (Didodecanoyl, N-C12:0) [boundary] | several | - | - | -
Exchange of 1, 2-Diacyl-Sn-Glycerol (Didodecanoyl, N-C12:0)  (reversible) | 1,2-Diacyl-Sn-Glycerol (Didodecanoyl, N-C12:0) [boundary] => 1,2-Diacyl-Sn-Glycerol (Didodecanoyl, N-C12:0) [extracellular] | several | - | - | -
Exchange of Alpha-Cehc-Glucuronide | alpha-CEHC-glucuronide [extracellular] => alpha-CEHC-glucuronide [boundary] | several | - | - | -
Exchange of Alpha-Cehc-Glucuronide  (reversible) | alpha-CEHC-glucuronide [boundary] => alpha-CEHC-glucuronide [extracellular] | several | - | - | -
Exchange of 3'-Carboxy-Alpha-Chromanol | 3-carboxy-alpha-chromanol [extracellular] => 3-carboxy-alpha-chromanol [boundary] | several | - | - | -
Exchange of 3'-Carboxy-Alpha-Chromanol  (reversible) | 3-carboxy-alpha-chromanol [boundary] => 3-carboxy-alpha-chromanol [extracellular] | several | - | - | -
Exchange of (5Z, 9E, 14Z)- (8Xi, 11R, 12S)-11, 12-Epoxy-8-Hydroxyicosa-5, 9, 14-Trienoate | hepoxilin A3 [extracellular] => hepoxilin A3 [boundary] | several | - | - | -
Exchange of (5Z, 9E, 14Z)- (8Xi, 11R, 12S)-11, 12-Epoxy-8-Hydroxyicosa-5, 9, 14-Trienoate  (reversible) | hepoxilin A3 [boundary] => hepoxilin A3 [extracellular] | several | - | - | -
Exchange of 3-Hydroxy Butyryl Carnitine | 3-Hydroxy Butyryl Carnitine [extracellular] => 3-Hydroxy Butyryl Carnitine [boundary] | several | - | - | -
Exchange of 3-Hydroxy Butyryl Carnitine (reversible) | 3-Hydroxy Butyryl Carnitine [boundary] => 3-Hydroxy Butyryl Carnitine [extracellular] | several | - | - | -
Exchange of 3-Hydroxydodecanoyl Carnitine | 3-Hydroxydodecanoylcarnitine [extracellular] => 3-Hydroxydodecanoylcarnitine [boundary] | several | - | - | -
Exchange of 3-Hydroxydodecanoyl Carnitine (reversible) | 3-Hydroxydodecanoylcarnitine [boundary] => 3-Hydroxydodecanoylcarnitine [extracellular] | several | - | - | -
Exchange of 3-Hydroxydecanoyl Carnitine | 3-Hydroxydecanoylcarnitine [extracellular] => 3-Hydroxydecanoylcarnitine [boundary] | several | - | - | -
Exchange of 3-Hydroxydecanoyl Carnitine (reversible) | 3-Hydroxydecanoylcarnitine [boundary] => 3-Hydroxydecanoylcarnitine [extracellular] | several | - | - | -
Exchange of 3-Hydroxyhexadecenoyl Carnitine | 3-Hydroxyhexadecenoylcarnitine [extracellular] => 3-Hydroxyhexadecenoylcarnitine [boundary] | several | - | - | -
Exchange of 3-Hydroxyhexadecenoyl Carnitine (reversible) | 3-Hydroxyhexadecenoylcarnitine [boundary] => 3-Hydroxyhexadecenoylcarnitine [extracellular] | several | - | - | -
Exchange of 3-Hydroxyhexadecanoyl Carnitine | 3-Hydroxyhexadecanoylcarnitine [extracellular] => 3-Hydroxyhexadecanoylcarnitine [boundary] | several | - | - | -
Exchange of 3-Hydroxyhexadecanoyl Carnitine (reversible) | 3-Hydroxyhexadecanoylcarnitine [boundary] => 3-Hydroxyhexadecanoylcarnitine [extracellular] | several | - | - | -
Exchange of 3-Hydroxy-Isovaleryl Carnitine | 3-Hydroxy-Isovaleryl Carnitine [extracellular] => 3-Hydroxy-Isovaleryl Carnitine [boundary] | several | - | - | -
Exchange of 3-Hydroxy-Isovaleryl Carnitine (reversible) | 3-Hydroxy-Isovaleryl Carnitine [boundary] => 3-Hydroxy-Isovaleryl Carnitine [extracellular] | several | - | - | -
Exchange of 3-Hydroxyoctadecadienoyl Carnitine | 3-Hydroxyoctadecadienoylcarnitine [extracellular] => 3-Hydroxyoctadecadienoylcarnitine [boundary] | several | - | - | -
Exchange of 3-Hydroxyoctadecadienoyl Carnitine (reversible) | 3-Hydroxyoctadecadienoylcarnitine [boundary] => 3-Hydroxyoctadecadienoylcarnitine [extracellular] | several | - | - | -
Exchange of 3-Hydroxyoctadecanoyl Carnitine | 3-Hydroxyoctadecanoyl Carnitine [extracellular] => 3-Hydroxyoctadecanoyl Carnitine [boundary] | several | - | - | -
Exchange of 3-Hydroxyoctadecanoyl Carnitine (reversible) | 3-Hydroxyoctadecanoyl Carnitine [boundary] => 3-Hydroxyoctadecanoyl Carnitine [extracellular] | several | - | - | -
Exchange of 3-Hydroxy-Octadecenoyl Carnitine | 3-Hydroxy-Octadecenoyl Carnitine [extracellular] => 3-Hydroxy-Octadecenoyl Carnitine [boundary] | several | - | - | -
Exchange of 3-Hydroxy-Octadecenoyl Carnitine (reversible) | 3-Hydroxy-Octadecenoyl Carnitine [boundary] => 3-Hydroxy-Octadecenoyl Carnitine [extracellular] | several | - | - | -
Exchange of 3-Hydroxy-Tetradecanoyl Carnitine | 3-Hydroxy-Tetradecanoyl Carnitine [extracellular] => 3-Hydroxy-Tetradecanoyl Carnitine [boundary] | several | - | - | -
Exchange of 3-Hydroxy-Tetradecanoyl Carnitine (reversible) | 3-Hydroxy-Tetradecanoyl Carnitine [boundary] => 3-Hydroxy-Tetradecanoyl Carnitine [extracellular] | several | - | - | -
Exchange of 3-Hydroxy Tetradecenoyl-7-Carnitine | 3-Hydroxy Tetradecenoyl-7-Carnitine [extracellular] => 3-Hydroxy Tetradecenoyl-7-Carnitine [boundary] | several | - | - | -
Exchange of 3-Hydroxy Tetradecenoyl-7-Carnitine (reversible) | 3-Hydroxy Tetradecenoyl-7-Carnitine [boundary] => 3-Hydroxy Tetradecenoyl-7-Carnitine [extracellular] | several | - | - | -
Exchange of 3-Hydroxy Trans7, 10-Hexadecadienoyl Carnitine | 3-Hydroxy Trans7,10-Hexadecadienoyl Carnitine [extracellular] => 3-Hydroxy Trans7,10-Hexadecadienoyl Carnitine [boundary] | several | - | - | -
Exchange of 3-Hydroxy Trans7, 10-Hexadecadienoyl Carnitine (reversible) | 3-Hydroxy Trans7,10-Hexadecadienoyl Carnitine [boundary] => 3-Hydroxy Trans7,10-Hexadecadienoyl Carnitine [extracellular] | several | - | - | -
Exchange of 3-Hydroxy Trans5, 8Tetradecadienoyl Carnitine | 3-Hydroxy Trans5,8Tetradecadienoyl Carnitine [extracellular] => 3-Hydroxy Trans5,8Tetradecadienoyl Carnitine [boundary] | several | - | - | -
Exchange of 3-Hydroxy Trans5, 8Tetradecadienoyl Carnitine (reversible) | 3-Hydroxy Trans5,8Tetradecadienoyl Carnitine [boundary] => 3-Hydroxy Trans5,8Tetradecadienoyl Carnitine [extracellular] | several | - | - | -
Exchange of Decenoyl Carnitine | Decenoyl Carnitine [extracellular] => Decenoyl Carnitine [boundary] | several | - | - | -
Exchange of Decenoyl Carnitine (reversible) | Decenoyl Carnitine [boundary] => Decenoyl Carnitine [extracellular] | several | - | - | -
Exchange of Decanoyl Carnitine | Decanoyl Carnitine [extracellular] => Decanoyl Carnitine [boundary] | several | - | - | -
Exchange of Decanoyl Carnitine (reversible) | Decanoyl Carnitine [boundary] => Decanoyl Carnitine [extracellular] | several | - | - | -
Exchange of Sebacoyl Carnitine | Sebacoyl Carnitine [extracellular] => Sebacoyl Carnitine [boundary] | several | - | - | -
Exchange of Sebacoyl Carnitine (reversible) | Sebacoyl Carnitine [boundary] => Sebacoyl Carnitine [extracellular] | several | - | - | -
Exchange of Dodecanedioyl Carnitine | Dodecanedioyl Carnitine [extracellular] => Dodecanedioyl Carnitine [boundary] | several | - | - | -
Exchange of Dodecanedioyl Carnitine (reversible) | Dodecanedioyl Carnitine [boundary] => Dodecanedioyl Carnitine [extracellular] | several | - | - | -
Exchange of Hexadecanedioic Acid Mono-L-Carnitine Ester | Hexadecanedioic Acid Mono-L-Carnitine Ester [extracellular] => Hexadecanedioic Acid Mono-L-Carnitine Ester [boundary] | several | - | - | -
Exchange of Hexadecanedioic Acid Mono-L-Carnitine Ester (reversible) | Hexadecanedioic Acid Mono-L-Carnitine Ester [boundary] => Hexadecanedioic Acid Mono-L-Carnitine Ester [extracellular] | several | - | - | -
Exchange of Malonyl Carnitine | Malonyl Carnitine [extracellular] => Malonyl Carnitine [boundary] | several | - | - | -
Exchange of Malonyl Carnitine (reversible) | Malonyl Carnitine [boundary] => Malonyl Carnitine [extracellular] | several | - | - | -
Exchange of Butyryl Carnitine | O-butanoylcarnitine [extracellular] => O-butanoylcarnitine [boundary] | several | - | - | -
Exchange of Butyryl Carnitine (reversible) | O-butanoylcarnitine [boundary] => O-butanoylcarnitine [extracellular] | several | - | - | -
Exchange of Succinyl Carnitine | Succinyl Carnitine [extracellular] => Succinyl Carnitine [boundary] | several | - | - | -
Exchange of Succinyl Carnitine (reversible) | Succinyl Carnitine [boundary] => Succinyl Carnitine [extracellular] | several | - | - | -
Exchange of Tiglyl Carnitine | Tiglyl Carnitine [extracellular] => Tiglyl Carnitine [boundary] | several | - | - | -
Exchange of Tiglyl Carnitine (reversible) | Tiglyl Carnitine [boundary] => Tiglyl Carnitine [extracellular] | several | - | - | -
Exchange of Glutaryl Carnitine | Glutaryl Carnitine [extracellular] => Glutaryl Carnitine [boundary] | several | - | - | -
Exchange of Glutaryl Carnitine (reversible) | Glutaryl Carnitine [boundary] => Glutaryl Carnitine [extracellular] | several | - | - | -
Exchange of Hexanoyl Carnitine | Hexanoyl Carnitine [extracellular] => Hexanoyl Carnitine [boundary] | several | - | - | -
Exchange of Hexanoyl Carnitine (reversible) | Hexanoyl Carnitine [boundary] => Hexanoyl Carnitine [extracellular] | several | - | - | -
Exchange of Adipoyl Carnitine | Adipoyl Carnitine [extracellular] => Adipoyl Carnitine [boundary] | several | - | - | -
Exchange of Adipoyl Carnitine (reversible) | Adipoyl Carnitine [boundary] => Adipoyl Carnitine [extracellular] | several | - | - | -
Exchange of Octenoyl Carnitine | Octenoyl Carnitine [extracellular] => Octenoyl Carnitine [boundary] | several | - | - | -
Exchange of Octenoyl Carnitine (reversible) | Octenoyl Carnitine [boundary] => Octenoyl Carnitine [extracellular] | several | - | - | -
Exchange of Octanoyl Carnitine | L-octanoylcarnitine [extracellular] => L-octanoylcarnitine [boundary] | several | - | - | -
Exchange of Octanoyl Carnitine (reversible) | L-octanoylcarnitine [boundary] => L-octanoylcarnitine [extracellular] | several | - | - | -
Exchange of Suberyl Carnitine | Suberyl Carnitine [extracellular] => Suberyl Carnitine [boundary] | several | - | - | -
Exchange of Suberyl Carnitine (reversible) | Suberyl Carnitine [boundary] => Suberyl Carnitine [extracellular] | several | - | - | -
Exchange of Dodecenoyl Carnitine | Dodecenoyl Carnitine [extracellular] => Dodecenoyl Carnitine [boundary] | several | - | - | -
Exchange of Dodecenoyl Carnitine (reversible) | Dodecenoyl Carnitine [boundary] => Dodecenoyl Carnitine [extracellular] | several | - | - | -
Exchange of Lauroyl Carnitine | Lauroyl Carnitine [extracellular] => Lauroyl Carnitine [boundary] | several | - | - | -
Exchange of Lauroyl Carnitine (reversible) | Lauroyl Carnitine [boundary] => Lauroyl Carnitine [extracellular] | several | - | - | -
Exchange of Decadienoyl Carnitine | Decadienoyl Carnitine [extracellular] => Decadienoyl Carnitine [boundary] | several | - | - | -
Exchange of Decadienoyl Carnitine (reversible) | Decadienoyl Carnitine [boundary] => Decadienoyl Carnitine [extracellular] | several | - | - | -
Exchange of Docosenoic Acid (C22:1) | cis-erucic acid [extracellular] => cis-erucic acid [boundary] | several | - | - | -
Exchange of Docosenoic Acid (C22:1) (reversible) | cis-erucic acid [boundary] => cis-erucic acid [extracellular] | several | - | - | -
Exchange of Behenic Acid | behenic acid [extracellular] => behenic acid [boundary] | several | - | - | -
Exchange of Behenic Acid (reversible) | behenic acid [boundary] => behenic acid [extracellular] | several | - | - | -
Exchange of Docosanedioic Acid | Docosanedioicacid [extracellular] => Docosanedioicacid [boundary] | several | - | - | -
Exchange of Docosanedioic Acid (reversible) | Docosanedioicacid [boundary] => Docosanedioicacid [extracellular] | several | - | - | -
Exchange of Isovaleryl Carnitine | Isovaleryl Carnitine [extracellular] => Isovaleryl Carnitine [boundary] | several | - | - | -
Exchange of Isovaleryl Carnitine (reversible) | Isovaleryl Carnitine [boundary] => Isovaleryl Carnitine [extracellular] | several | - | - | -
Exchange of Tetradecadienoyl Carnitine | Tetradecadienoyl Carnitine [extracellular] => Tetradecadienoyl Carnitine [boundary] | several | - | - | -
Exchange of Tetradecadienoyl Carnitine (reversible) | Tetradecadienoyl Carnitine [boundary] => Tetradecadienoyl Carnitine [extracellular] | several | - | - | -
Exchange of Tetradecenoyl Carnitine | Tetradecenoyl Carnitine [extracellular] => Tetradecenoyl Carnitine [boundary] | several | - | - | -
Exchange of Tetradecenoyl Carnitine (reversible) | Tetradecenoyl Carnitine [boundary] => Tetradecenoyl Carnitine [extracellular] | several | - | - | -
Exchange of Hydroxy Proline | trans-4-hydroxy-L-proline [extracellular] => trans-4-hydroxy-L-proline [boundary] | several | - | - | -

Subsystem: Exchange/demand reactions